One subsystem of EMBL GEMs Clostridium aerotolerans DSM 5434, a genome-scale metabolic model of Clostridium aerotolerans DSM 5434: 13 reactions and 17 genes.
The model file names no subsystems; reactions are grouped by the subsystem or pathway that their identifiers have in BiGG, VMH, KEGG or MetaCyc, so a group may be only a fragment of its pathway.

1. Alanyl aminopeptidase (cys-gly), EC 3.4.13.18
   Cys-Gly + H2O → L-Cysteine + Glycine  (cytosol)
   Genes: WP_026890574.1 or WP_034597718.1

2. Cysteine synthase  Thiosulfate, EC 2.5.1.47, 2.5.1.49, 4.2.99.8
   O-Acetyl-L-serine + Reduced thioredoxin + Thiosulfate ⇌ Acetate + L-Cysteine + H+ + Sulfite + Oxidized thioredoxin  (cytosol)
   Genes: WP_026890349.1

3. Cysteine Desulfhydrase, EC 4.4.1.8
   L-Cysteine + H2O → Hydrogen sulfide + Ammonium + Pyruvate  (cytosol)
   Genes: WP_026890704.1

4. Cysteine synthase, EC 2.5.1.65
   O-Acetyl-L-serine + Hydrogen sulfide → Acetate + L-Cysteine + H+  (cytosol)
   Genes: WP_026890349.1 or WP_026890353.1 or WP_026890703.1 or WP_026890729.1 or WP_026892115.1

5. Cysteine desulfurase
   L-Cysteine → L-Alanine + Sulfur  (cytosol)
   Genes: WP_026890574.1

6. Cysteine transaminase, EC 2.6.1.3
   2-Oxoglutarate + L-Cysteine ⇌ L-Glutamate + Mercaptopyruvate  (cytosol)
   Genes: WP_026890660.1

7. Cysteine synthase, EC 2.5.1.47, 2.5.1.65
   O-Acetyl-L-serine + Hydrogen sulfide → Acetate + L-Cysteine  (cytosol)
   Genes: WP_026890349.1

8. Sulfate adenyltransferase, EC 2.7.7.4
   ATP + GTP + H2O + Sulfate → Adenosine 5'-phosphosulfate + GDP + Phosphate + Diphosphate  (cytosol)
   Genes: WP_026891902.1 or (WP_026891756.1 and WP_084326355.1)

9. Adenylyl-sulfate kinase, EC 2.7.1.25
   Adenosine 5'-phosphosulfate + ATP → ADP + H+ + 3'-Phosphoadenylyl sulfate  (cytosol)
   Genes: WP_026893031.1

10. Phosphoadenylyl-sulfate reductase (thioredoxin), EC 1.8.4.8
   3'-Phosphoadenylyl sulfate + Reduced thioredoxin → 2 H+ + Adenosine 3',5'-bisphosphate + Sulfite + Oxidized thioredoxin  (cytosol)
   Genes: WP_026891134.1

11. 3',5'-bisphosphate nucleotidase, EC 3.1.3.7
   H2O + Adenosine 3',5'-bisphosphate → AMP + Phosphate  (cytosol)

12. Serine O-acetyltransferase, EC 2.3.1.30
   Acetyl-CoA + L-Serine ⇌ O-Acetyl-L-serine + CoA  (cytosol)
   Genes: WP_026893249.1

13. O-acetyl-L-serine sulfhydrylase, EC 2.5.1.47
   O-Acetyl-L-serine + Thiosulfate → Acetate + S-Sulfo-L-cysteine  (cytosol)
   Genes: WP_026890349.1 or WP_026890351.1 or WP_026892824.1

Subsystem: Cysteine Metabolism